AGORA2 Escherichia coli DEC4F: Fructose and mannose metabolism
Organism: Escherichia coli DEC4F
33 reactions and 53 genes.

1. Alditol:NADP+ 1-oxidoreductase
   Glycitol + NADP+ <-> Aldose + H+ + NADPH  (cytosol)
   Genes: WP_001186359.1

2. Alditol:NAD+ 1-oxidoreductase
   Glycitol + NAD+ <-> Aldose + H+ + NADH  (cytosol)
   Genes: WP_001186359.1

3. alpha-D-Glucose:NADP+ 1-oxidoreductase
   NADP+ + D-glucitol <-> D-glucose + H+ + NADPH  (cytosol)
   Genes: WP_001186359.1

4. xylose isomerase, EC 5.3.1.5
   D-glucose <-> D-Fructose  (cytosol)
   Genes: (BC56_RS05615 or WP_001149589.1) or (BC56_RS03475 or WP_000789986.1)

5. D-Fructose 2-phosphate phosphatase
   beta-D-Fructose 2-phosphate + H2O <-> D-Fructose + H+ + phosphate  (cytosol)
   Genes: WP_001302045.1

6. Hexokinase (D-Fructose:ATP), EC 2.7.1.1, 2.7.1.4
   ATP + D-Fructose -> ADP + D-Fructose 6-phosphate + H+  (cytosol)

7. ADP:D-fructose-6-phosphate 1-phosphotransferase
   ADP + D-Fructose 6-phosphate <-> AMP + D-Fructose 1,6-bisphosphate + H+  (cytosol)
   Genes: WP_001300603.1 or WP_000621641.1 or BC56_RS04565

8. mannitol-1-phosphate 5-dehydrogenase, EC 1.1.1.17
   D-Mannitol 1-phosphate + NAD+ <-> D-Fructose 6-phosphate + H+ + NADH  (cytosol)
   Genes: (WP_000645404.1 or BC56_RS05495) or (WP_000645404.1 or BC56_RS05495)

9. Mannose-6-Phosphate Isomerase, EC 5.3.1.8
   D-Mannose 6-phosphate <-> D-Fructose 6-phosphate  (cytosol)
   Genes: BC56_RS15175 or BC56_RS12695 or WP_001170658.1

10. sorbitol-6-phosphate dehydrogenase, EC 1.1.1.140
   NAD+ + D-Sorbitol 6-phosphate <-> D-Fructose 6-phosphate + H+ + NADH  (cytosol)
   Genes: (BC56_RS09735 or BC56_RS03500 or WP_001195421.1) or (BC56_RS03500 or WP_001195421.1 or BC56_RS09735)

11. Ketohexokinase, EC 2.7.1.3
   ATP + D-Fructose -> ADP + D-Fructose 1-phosphate + H+  (cytosol)
   Genes: BC56_RS04500

12. D-Fructose 1-Phosphate D-Glyceraldehyde-3-Phosphate-Lyase, EC 4.1.2.13
   D-Fructose 1-phosphate <-> Dihydroxyacetone phosphate + D-Glyceraldehyde  (cytosol)
   Genes: BC56_RS08610 or WP_000440775.1

13. L-fuculose 1-phosphate aldolase, EC 4.1.2.17
   L-Fuculose 1-phosphate <-> Dihydroxyacetone phosphate + (S)-lactaldehyde  (cytosol)
   Genes: BC56_RS09265 or BC56_RS07640

14. Rhamnulose-1-phosphate aldolase, EC 4.1.2.19
   L-Rhamnulose 1-phosphate <-> Dihydroxyacetone phosphate + (S)-lactaldehyde  (cytosol)
   Genes: WP_001179721.1 or BC56_RS04200

15. Triokinase, EC 2.7.1.28
   ATP + D-Glyceraldehyde -> ADP + Glyceraldehyde 3-phosphate + H+  (cytosol)
   Genes: WP_001301934.1 or WP_000706350.1 or BC56_RS22725

16. alpha-D-mannosyl-3-phosphoglycerate phosphohydrolase
   2-(alpha-D-Mannosyl)-3-phosphoglycerate + H2O <-> H+ + 2(alpha-D-Mannosyl)-D-glycerate + phosphate  (cytosol)
   Genes: WP_001303848.1

17. ATP:erythritol 4-phosphotransferase
   ATP + Erythritol <-> ADP + D-Erythritol 4-phosphate  (cytosol)
   Genes: BC56_RS04075 or WP_000136788.1

18. Fructose-2, 6-Bisphosphate 2-Phosphatase, EC 3.1.3.46
   beta-D-fructofuranose 2,6-bisphosphate(4-) + H2O -> D-Fructose 6-phosphate + phosphate  (cytosol)
   Genes: BC56_RS22910

19. L-fucose isomerase, EC 5.3.1.25
   L-fucose <-> L-fuculose  (cytosol)
   Genes: WP_001033899.1 or BC56_RS09255

20. L-fuculokinase, EC 2.7.1.51
   ATP + L-fuculose -> ADP + L-Fuculose 1-phosphate + H+  (cytosol)
   Genes: WP_000808389.1 or BC56_RS09250

21. Fucokinase, EC 2.7.1.52
   ATP + L-fucose -> ADP + L-Fucose 1-phosphate + H+  (cytosol)
   Genes: BC56_RS12005 or WP_000091263.1

22. Hexokinase (D-Mannose:ATP), EC 2.7.1.1, 2.7.1.7
   ATP + D-Mannose -> ADP + H+ + D-Mannose 6-phosphate  (cytosol)

23. Phosphomannomutase, EC 5.4.2.8
   D-Mannose 1-phosphate <-> D-Mannose 6-phosphate  (cytosol)
   Genes: BC56_RS12700

24. Mannose-1-Phosphate Guanylyltransferase (GDP), EC 2.7.7.22
   GDP + H+ + D-Mannose 1-phosphate -> GDP-alpha-D-mannose(2-) + phosphate  (cytosol)
   Genes: BC56_RS12695 or BC56_RS12695

25. GDP-D-Mannose Dehydratase, EC 4.2.1.47
   GDP-alpha-D-mannose(2-) -> GDP-4-dehydro-6-deoxy-alpha-D-mannose(2-) + H2O  (cytosol)
   Genes: WP_000169624.1 or BC56_RS12760 or BC56_RS12675 or WP_000048190.1

26. GDP-L-Fucose Synthase, EC 1.1.1.271
   GDP-4-dehydro-6-deoxy-alpha-D-mannose(2-) + H+ + NADPH -> GDP-L-fucose(2-) + NADP+  (cytosol)
   Genes: BC56_RS12680

27. Alpha-galactosidase (EC 3.2.1.22)
   H2O + mannotriose (beta-1,4) <-> D-Galactose + Melibiose  (cytosol)
   Genes: BC56_RS03000

28. mannitol 1 phosphatase
   H2O + D-Mannitol 1-phosphate -> D-Mannitol + phosphate  (cytosol)
   Genes: BC56_RS19495

29. L-rhamnose isomerase, EC 5.3.1.14
   L-Rhamnose <-> L-Rhamnulose  (cytosol)
   Genes: (WP_001301857.1 or BC56_RS04195) or (BC56_RS04195 or WP_001301857.1)

30. rhamnulokinase, EC 2.7.1.5
   ATP + L-Rhamnulose -> ADP + H+ + L-Rhamnulose 1-phosphate  (cytosol)
   Genes: BC56_RS04190 or WP_000144081.1

31. salicylaldehyde:NAD+ oxidoreductase
   H2O + NAD+ + Salicylaldehyde <-> 2 H+ + NADH + Salicylic acid, o-Hydroxybenzoic acid  (cytosol)
   Genes: WP_000799956.1 or BC56_RS06470

32. L-sorbose 1-phosphate reductase, EC 1.1.1.-
   NADPH + L-Sorbose 1-phosphate <-> NADP+ + D-Sorbitol 6-phosphate  (cytosol)
   Genes: BC56_RS03525 or WP_000858545.1

33. Xylitol:NADP+ oxidoreductase, EC 1.1.1.179
   NADP+ + xylitol <-> H+ + NADPH + aldehydo-D-xylose  (cytosol)
   Genes: WP_001186359.1

Genes: WP_001300603.1, WP_000621641.1, BC56_RS04565, WP_001186359.1, WP_001303848.1, WP_001302045.1, BC56_RS04075, WP_000136788.1, BC56_RS08610, WP_000440775.1, BC56_RS22910, WP_001033899.1, BC56_RS09255, WP_000808389.1, BC56_RS09250, BC56_RS09265, BC56_RS07640, BC56_RS12005, WP_000091263.1, BC56_RS12680, WP_000169624.1, BC56_RS12760, BC56_RS12675, WP_000048190.1, BC56_RS04500, WP_000645404.1, BC56_RS05495, BC56_RS12695, BC56_RS15175, WP_001170658.1, BC56_RS03000, BC56_RS19495, BC56_RS12700, WP_001301857.1, BC56_RS04195, BC56_RS04190, WP_000144081.1, WP_001179721.1, BC56_RS04200, BC56_RS09735, BC56_RS03500, WP_001195421.1, WP_000799956.1, BC56_RS06470, BC56_RS03525, WP_000858545.1, WP_001301934.1, WP_000706350.1, BC56_RS22725, BC56_RS05615, WP_001149589.1, BC56_RS03475, WP_000789986.1